Terpenoid backbone biosynthesis - Achromobacter sp. AONIH1
KEGG pathway achr00900
Organism: Achromobacter sp. AONIH1 (Prokaryotes > Bacteria > Betaproteobacteria > Achromobacter)
Derived from the reference map by orthology, which does not show that the pathway is active here.
Class: Metabolism > Metabolism of terpenoids and polyketides

Terpenoids, also known as isoprenoids, are a large class of natural products consisting of isoprene (C5) units. There are two biosynthetic pathways, the mevalonate pathway and the non-mevalonate pathway or the MEP/DOXP pathway, for the terpenoid building blocks: isopentenyl diphosphate (IPP) and dimethylallyl diphosphate (DMAPP). The action of prenyltransferases then generates higher-order building blocks: geranyl diphosphate (GPP), farsenyl diphosphate (FPP), and geranylgeranyl diphosphate (GGPP), which are the precursors of monoterpenoids (C10), sesquiterpenoids (C15), and diterpenoids (C20), respectively. Condensation of these building blocks gives rise to the precursors of sterols (C30) and carotenoids (C40). The MEP/DOXP pathway is absent in higher animals and fungi, but in green plants the MEP/DOXP and mevalonate pathways co-exist in separate cellular compartments. The MEP/DOXP pathway, operating in the plastids, is responsible for the formation of essential oil monoterpenes and linalyl acetate, some sesquiterpenes, diterpenes, and carotenoids and phytol. The mevalonate pathway, operating in the cytosol, gives rise to triterpenes, sterols, and most sesquiterpenes.

C5 isoprenoid biosynthesis, non-mevalonate pathway (module M00096, partly present)
1. D-Glyceraldehyde 3-phosphate + Pyruvate <=> 1-Deoxy-D-xylulose 5-phosphate. Pyruvate + D-Glyceraldehyde 3-phosphate <=> 1-Deoxy-D-xylulose 5-phosphate + CO2 (R05636, EC 2.2.1.7). Catalysed by 1-deoxy-D-xylulose-5-phosphate synthase: C2U31_14670.
2. 1-Deoxy-D-xylulose 5-phosphate => 2-C-Methyl-D-erythritol 4-phosphate. 2-C-Methyl-D-erythritol 4-phosphate + NADP+ <=> 1-Deoxy-D-xylulose 5-phosphate + NADPH + H+ (R05688, EC 1.1.1.267). Catalysed by 1-deoxy-D-xylulose-5-phosphate reductoisomerase: C2U31_18320.
3. 2-C-Methyl-D-erythritol 4-phosphate => 4-(Cytidine 5'-diphospho)-2-C-methyl-D-erythritol. 2-C-Methyl-D-erythritol 4-phosphate + CTP <=> 4-(Cytidine 5'-diphospho)-2-C-methyl-D-erythritol + Diphosphate (R05633, EC 2.7.7.60). Catalysed by 2-C-methyl-D-erythritol 4-phosphate cytidylyltransferase: C2U31_12450.
4. 4-(Cytidine 5'-diphospho)-2-C-methyl-D-erythritol => 2-Phospho-4-(cytidine 5'-diphospho)-2-C-methyl-D-erythritol. 4-(Cytidine 5'-diphospho)-2-C-methyl-D-erythritol + ATP <=> 2-Phospho-4-(cytidine 5'-diphospho)-2-C-methyl-D-erythritol + ADP (R05634, EC 2.7.1.148). Catalysed by 4-diphosphocytidyl-2-C-methyl-D-erythritol kinase: C2U31_00140.
5. 2-Phospho-4-(cytidine 5'-diphospho)-2-C-methyl-D-erythritol => 2-C-Methyl-D-erythritol 2,4-cyclodiphosphate. 2-Phospho-4-(cytidine 5'-diphospho)-2-C-methyl-D-erythritol <=> 2-C-Methyl-D-erythritol 2,4-cyclodiphosphate + CMP (R05637, EC 4.6.1.12). Catalysed by 2-C-methyl-D-erythritol 2,4-cyclodiphosphate synthase: C2U31_12455.
6. 2-C-Methyl-D-erythritol 2,4-cyclodiphosphate => 1-Hydroxy-2-methyl-2-butenyl 4-diphosphate. 2-C-Methyl-D-erythritol 2,4-cyclodiphosphate + 2 Reduced ferredoxin <=> 1-Hydroxy-2-methyl-2-butenyl 4-diphosphate + H2O + 2 Oxidized ferredoxin (R08689, EC 1.17.7.1). Catalysed by (E)-4-hydroxy-3-methylbut-2-enyl-diphosphate synthase: ispG (C2U31_25395). Alternatively: 1-Hydroxy-2-methyl-2-butenyl 4-diphosphate + H2O + Oxidized flavodoxin <=> 2-C-Methyl-D-erythritol 2,4-cyclodiphosphate + Reduced flavodoxin (R10859, EC 1.17.7.3). Catalysed by (E)-4-hydroxy-3-methylbut-2-enyl-diphosphate synthase: ispG.
7. 1-Hydroxy-2-methyl-2-butenyl 4-diphosphate => Isopentenyl diphosphate. 1-Hydroxy-2-methyl-2-butenyl 4-diphosphate + 2 Reduced ferredoxin + 2 H+ <=> Isopentenyl diphosphate + 2 Oxidized ferredoxin + H2O (R05884, EC 1.17.7.4). Catalysed by 4-hydroxy-3-methylbut-2-en-1-yl diphosphate reductase: C2U31_14425.
8. Isopentenyl diphosphate <=> Dimethylallyl diphosphate. Reaction R01123. No gene is listed for this step.

C10-C20 isoprenoid biosynthesis, bacteria (module M00364, partly present)
1. Dimethylallyl diphosphate + Isopentenyl diphosphate => Geranyl diphosphate. Dimethylallyl diphosphate + Isopentenyl diphosphate <=> Diphosphate + Geranyl diphosphate (R01658, EC 2.5.1.1). Catalysed by farnesyl diphosphate synthase: C2U31_14665.
2. Geranyl diphosphate + Isopentenyl diphosphate => trans,trans-Farnesyl diphosphate. Geranyl diphosphate + Isopentenyl diphosphate <=> Diphosphate + trans,trans-Farnesyl diphosphate (R02003, EC 2.5.1.10). Catalysed by farnesyl diphosphate synthase: C2U31_14665.
3. trans,trans-Farnesyl diphosphate + Isopentenyl diphosphate => Geranylgeranyl diphosphate. Reaction R02061. No gene is listed for this step.

Further reactions
  Acetyl-CoA <=> Acetoacetyl-CoA. 2 Acetyl-CoA <=> CoA + Acetoacetyl-CoA (R00238, EC 2.3.1.9). Catalysed by acetyl-CoA C-acetyltransferase: C2U31_08215, C2U31_26155, C2U31_22140, C2U31_05515, C2U31_11120, C2U31_16060.
  trans-Anhydromevalonate 5-phosphate => Isopentenyl phosphate. trans-Anhydromevalonate 5-phosphate <=> Isopentenyl phosphate + CO2 (R12895, EC 4.1.1.126). Catalysed by flavin prenyltransferase: C2U31_02320.
  1-Hydroxy-2-methyl-2-butenyl 4-diphosphate => Dimethylallyl diphosphate. Dimethylallyl diphosphate + 2 Oxidized ferredoxin + H2O <=> 1-Hydroxy-2-methyl-2-butenyl 4-diphosphate + 2 Reduced ferredoxin + 2 H+ (R08210, EC 1.17.7.4). Catalysed by 4-hydroxy-3-methylbut-2-en-1-yl diphosphate reductase: C2U31_14425.
  trans,trans-Farnesyl diphosphate => di-trans,poly-cis-Undecaprenyl diphosphate. trans,trans-Farnesyl diphosphate + 8 Isopentenyl diphosphate <=> di-trans,poly-cis-Undecaprenyl diphosphate + 8 Diphosphate (R06447, EC 2.5.1.31). Catalysed by undecaprenyl diphosphate synthase: uppS (C2U31_18310).
  trans,trans-Farnesyl diphosphate => all-trans-Octaprenyl diphosphate. trans,trans-Farnesyl diphosphate + 5 Isopentenyl diphosphate <=> all-trans-Octaprenyl diphosphate + 5 Diphosphate (R09248, EC 2.5.1.90). Catalysed by octaprenyl-diphosphate synthase: C2U31_02600.
  S-Farnesyl protein => Protein C-terminal S-farnesyl-L-cysteine. S-Farnesyl protein + H2O <=> Protein C-terminal S-farnesyl-L-cysteine + Peptide (R09845, EC 3.4.24.84). Catalysed by STE24 endopeptidase: C2U31_14325.

Compounds on the reference map, across all species
Pyruvate; Acetyl-CoA; D-Glyceraldehyde 3-phosphate; Isopentenyl diphosphate; Dimethylallyl diphosphate; Acetoacetyl-CoA; Geranyl diphosphate; Geranylgeranyl diphosphate; (S)-3-Hydroxy-3-methylglutaryl-CoA; (R)-Mevalonate; trans,trans-Farnesyl diphosphate; (R)-5-Phosphomevalonate; (2E,6E)-Farnesol; (R)-5-Diphosphomevalonate; all-trans-Hexaprenyl diphosphate; cis-1,4-Polyisoprene; 2-trans,6-trans-Farnesal; all-trans-Nonaprenyl diphosphate; all-trans-Octaprenyl diphosphate; all-trans-Heptaprenyl diphosphate; Protein C-terminal S-farnesyl-L-cysteine; di-trans,poly-cis-Undecaprenyl diphosphate; Protein C-terminal S-farnesyl-L-cysteine methyl ester; Phytyl diphosphate; ditrans,polycis-Polyprenyl diphosphate; Polyprenol; 2-C-Methyl-D-erythritol 4-phosphate; 4-(Cytidine 5'-diphospho)-2-C-methyl-D-erythritol; 2-Phospho-4-(cytidine 5'-diphospho)-2-C-methyl-D-erythritol; 1-Deoxy-D-xylulose 5-phosphate; 2-C-Methyl-D-erythritol 2,4-cyclodiphosphate; 1-Hydroxy-2-methyl-2-butenyl 4-diphosphate; Isoprene; 2-cis,6-trans-Farnesyl diphosphate; all-trans-Decaprenyl diphosphate; trans,octacis-Decaprenyl diphosphate; Farnesylcysteine; 2-cis,6-cis-Farnesyl diphosphate; tritrans,heptacis-Undecaprenyl diphosphate; trans,polycis-Polyprenyl diphosphate; S-Farnesyl protein; trans,trans-Farnesyl phosphate; Isopentenyl phosphate; (R)-Mevalonate 3-phosphate; (R)-Mevalonate 3,5-bisphosphate; trans-Anhydromevalonate 5-phosphate

Related pathways
  Glycolysis / Gluconeogenesis; Steroid biosynthesis; Ubiquinone and other terpenoid-quinone biosynthesis; Cysteine and methionine metabolism; Carotenoid biosynthesis
